One subsystem of Pseudomonas_aeruginosa_BLD16_1_SEED_model (liaochen1988/Source_code_for_Pseudomonas_Metabolomics_Paper), a genome-scale metabolic model of Pseudomonas aeruginosa: 6 reactions and 5 genes.
The model file names no subsystems; reactions are grouped by the subsystem or pathway that their identifiers have in BiGG, VMH, KEGG or MetaCyc, so a group may be only a fragment of its pathway.

1. catechol:oxygen 1,2-oxidoreductase, EC 1.13.11.1
   O2 + 3,4,6-Trichlorocatechol <-> 2 H+ + 2,3,5-Trichloro-cis,cis-muconate  (cytosol_0)
   Genes: fig|287.6642.peg.3026

2. cis 2 Chloro 4 carboxymethylenebut 2 en 1 4 olide cis trans isomerase, EC 5.2.1.10
   cis-2-Chlorodienelactone <-> trans-2-Chlorodienelactone  (cytosol_0)
   Genes: fig|287.6642.peg.3607 or fig|287.6642.peg.3060

3. 2,4-dichlorophenol,NADPH:oxygen oxidoreductase(6-hydroxylating), EC 1.14.13.20
   NADPH + O2 + H+ + 2,4-Dichlorophenol <-> H2O + NADP + 3,5-Dichlorocatechol  (cytosol_0)
   Genes: fig|287.6642.peg.4201 or fig|287.6642.peg.3513

4. 4 chlorophenol NADPH oxygen oxidoreductase 6 hydroxylating, EC 1.14.13.-, 1.14.13.20, 1.14.13.7
   NADPH + O2 + H+ + p-Chlorophenol <-> H2O + NADP + 4-Chlorocatechol  (cytosol_0)
   Genes: fig|287.6642.peg.4201 or fig|287.6642.peg.3513

5. rxn02969, EC 1.13.11.1
   O2 + 4-Chlorocatechol <-> 2 H+ + 3-Chloro-cis,cis-muconate  (cytosol_0)
   Genes: fig|287.6642.peg.3026

6. catechol:oxygen 1,2-oxidoreductase, EC 1.13.11.1
   O2 + 3-Chlorocatechol <-> 2 H+ + 2-Chloro-cis,cis-muconate  (cytosol_0)
   Genes: fig|287.6642.peg.3026

Genes: fig|287.6642.peg.3026, fig|287.6642.peg.3607, fig|287.6642.peg.3060, fig|287.6642.peg.4201, fig|287.6642.peg.3513

Subsystem: Chlorocyclohexane and chlorobenzene degradation